One subsystem of Path2Models BMID000000142513, a genome-scale metabolic model of Acinetobacter baumannii MDR-TJ: 3 reactions and 2 genes.
The model assigns no subsystems; reactions are grouped by the KEGG pathway of their KEGG reaction, so a group may be only a fragment of its pathway. Arrows are two-way because the pipeline did not curate directions.

1. L-Valine:2-oxoglutarate aminotransferase, EC 2.6.1.42, 2.6.1.6
   3-methyl-2-oxobutanoate + L-glutamate ⇌ L-valine zwitterion + 2-oxoglutarate  (intracellular)
   Genes: ABTJ_00550 or ABTJ_02203

2. L-Isoleucine:2-oxoglutarate aminotransferase, EC 2.6.1.42, 2.6.1.67
   2-oxoglutarate + L-isoleucine zwitterion ⇌ (S)-3-methyl-2-oxovalerate + L-glutamate  (intracellular)
   Genes: ABTJ_00550

3. L-Leucine:2-oxoglutarate aminotransferase, EC 2.6.1.42, 2.6.1.6, 2.6.1.67
   4-methyl-2-oxopentanoate + L-glutamate ⇌ L-leucine zwitterion + 2-oxoglutarate  (intracellular)
   Genes: ABTJ_00550

Genes: ABTJ_00550, ABTJ_02203

Subsystem: Glucosinolate biosynthesis